AGORA2 Streptococcus agalactiae BSU260: Tetrahydrobiopterin metabolism
Organism: Streptococcus agalactiae BSU260
4 reactions and 4 genes.

1. GTP Cyclohydrolase I (GTPCI), EC 3.5.4.16
   GTP + Water -> 7,8-dihydroneopterin 3-triphosphate(4-) + Formate + proton  (cytosol)
   Genes: 1105231.3.923_1.peg

2. Tetrahydrobiopterin-4A-Carbinolamine Dehydratase (THBPT4ACAMDASE)
   4a-hydroxytetrahydrobiopterin -> 6,7-dihydrobiopterin + Water  (cytosol)
   Genes: WP_000403400.1

3. 6, 7-Dihydropteridine Reductase (DHPR), EC 1.5.1.34
   6,7-dihydrobiopterin + proton + Nicotinamide adenine dinucleotide - reduced -> Nicotinamide adenine dinucleotide + 5,6,7,8-tetrahydrobiopterin  (cytosol)
   Genes: SAG0100_RS121455 or SAG0100_RS112340

4. NADPH:6, 7-Dihydropteridine Oxidoreductase Ec:1.5.1.34 (r0398)
   6,7-dihydrobiopterin + proton + Nicotinamide adenine dinucleotide phosphate - reduced -> Nicotinamide adenine dinucleotide phosphate + 5,6,7,8-tetrahydrobiopterin  (cytosol)
   Genes: SAG0100_RS112340 or SAG0100_RS121455